# Chloroalkane and chloroalkene degradation - Sagittula sp. P11
KEGG pathway sagu00625
Organism: Sagittula sp. P11 (Prokaryotes > Bacteria > Alphaproteobacteria > Sagittula)
Genes are placed on KEGG's reference pathway by orthology. The organism may not use every step.
Class: Metabolism > Xenobiotics biodegradation and metabolism

Reactions
* 2-Chloroethanol => Chloroacetaldehyde. 2-Chloroethanol + 2 Ferricytochrome c <=> Chloroacetaldehyde + 2 Ferrocytochrome c + 2 H+ (R05285, EC 1.1.2.8). Catalysed by alcohol dehydrogenase (cytochrome c): CDO87_21655.
* Chloroacetaldehyde => Chloroacetic acid. Chloroacetaldehyde + NAD+ + H2O <=> Chloroacetic acid + NADH + H+ (R05286, EC 1.2.1.3). Catalysed by aldehyde dehydrogenase (NAD+): CDO87_04795, CDO87_20870.
* Chloroacetic acid => Glycolate. Chloroacetic acid + H2O <=> Glycolate + Hydrochloric acid (R05287, EC 3.8.1.2, 3.8.1.3). Catalysed by 2-haloacid dehalogenase: CDO87_05980, CDO87_09360; haloacetate dehalogenase: CDO87_12750.
* trans-3-Chloro-2-propene-1-ol => trans-3-Chloroallyl aldehyde. trans-3-Chloro-2-propene-1-ol + NAD+ <=> trans-3-Chloroallyl aldehyde + NADH + H+ (R05233, EC 1.1.1.1). Catalysed by S-(hydroxymethyl)glutathione dehydrogenase / alcohol dehydrogenase: CDO87_22680, CDO87_09475, CDO87_06015.
* trans-3-Chloroallyl aldehyde => trans-3-Chloroacrylic acid. trans-3-Chloroallyl aldehyde + H2O <=> trans-3-Chloroacrylic acid + 2 H+ (R05237, EC 1.2.1.3). Catalysed by aldehyde dehydrogenase (NAD+): CDO87_04795, CDO87_20870.
* cis-3-Chloro-2-propene-1-ol => cis-3-Chloroallyl aldehyde. cis-3-Chloro-2-propene-1-ol + NAD+ <=> cis-3-Chloroallyl aldehyde + NADH + H+ (R05234, EC 1.1.1.1). Catalysed by S-(hydroxymethyl)glutathione dehydrogenase / alcohol dehydrogenase: CDO87_22680, CDO87_09475, CDO87_06015.
* cis-3-Chloroallyl aldehyde => cis-3-Chloroacrylic acid. cis-3-Chloroallyl aldehyde + H2O <=> cis-3-Chloroacrylic acid + 2 H+ (R05238, EC 1.2.1.3). Catalysed by aldehyde dehydrogenase (NAD+): CDO87_04795, CDO87_20870.
* Acetylene => Ethylene. Acetylene + Reduced ferredoxin + 2 H+ + ATP + H2O <=> Ethylene + Oxidized ferredoxin + ADP + Orthophosphate (R05496, EC 1.18.6.1). Catalysed by nitrogenase molybdenum-iron protein alpha chain: nifD (CDO87_16535); nitrogenase iron protein NifH: nifH (CDO87_16540); nitrogenase molybdenum-iron protein beta chain: nifK (CDO87_16530).
